Cardiolipin Biosynthesis CL(16:1(9Z)/18:2(9Z,12Z)/18:4(6Z,9Z,12Z,15Z)/18:2(9Z,12Z)) (SMP0210301)

Organism: Homo sapiens
Category: Metabolite Pathway / Metabolic

Description
Cardiolipin (CL) is an important component of the inner mitochondrial membrane where it constitutes about 20% of the total lipid composition. It is essential for the optimal function of numerous enzymes that are involved in mitochondrial energy metabolism (Wikipedia). Cardiolipin biosynthesis occurs mainly in the mitochondria, but there also exists an alternative synthesis route for CDP-diacylglycerol that takes place in the endoplasmic reticulum. This second route may supplement this pathway. All membrane-localized enzymes are coloured dark green in the image. First, dihydroxyacetone phosphate (or glycerone phosphate) from glycolysis is used by the cytosolic enzyme glycerol-3-phosphate dehydrogenase [NAD(+)] to synthesize sn-glycerol 3-phosphate. Second, the mitochondrial outer membrane enzyme glycerol-3-phosphate acyltransferase esterifies an acyl-group to the sn-1 position of sn-glycerol 3-phosphate to form 1-acyl-sn-glycerol 3-phosphate (lysophosphatidic acid or LPA). Third, the enzyme 1-acyl-sn-glycerol-3-phosphate acyltransferase converts LPA into phosphatidic acid (PA or 1,2-diacyl-sn-glycerol 3-phosphate) by esterifying an acyl-group to the sn-2 position of the glycerol backbone. PA is then transferred to the inner mitochondrial membrane to continue cardiolipin synthesis. Fourth, magnesium-dependent phosphatidate cytidylyltransferase catalyzes the conversion of PA into CDP-diacylglycerol. Fifth, CDP-diacylglycerol--glycerol-3-phosphate 3-phosphatidyltransferase synthesizes phosphatidylglycerophosphate (PGP). Sixth, phosphatidylglycerophosphatase and protein-tyrosine phosphatase dephosphorylates PGP to form phosphatidylglycerol (PG). Last, cardiolipin synthase catalyzes the synthesis of cardiolipin by transferring a phosphatidyl group from a second CDP-diacylglycerol to PG. It requires a divalent metal cation cofactor.

Reactions among these elements
1. Dihydroxyacetone phosphate + NADH => Glycerol 3-phosphate + NAD; catalyst: Glycerol-3-phosphate dehydrogenase [NAD(+)], cytoplasmic (GPD1)
2. LysoPA(16:1(9Z)/0:0) + Linoleoyl-CoA => PA(16:1(9Z)/18:2(9Z,12Z)) + Coenzyme A; catalyst: 1-Acyl-sn-glycerol-3-phosphate acyltransferase epsilon (AGPAT5)
3. Cytidine triphosphate + PA(16:1(9Z)/18:2(9Z,12Z)) => Pyrophosphate + CDP-DG(16:1(9Z)/18:2(9Z,12Z)); catalyst: Phosphatidate cytidylyltransferase 2 (CDS2)
4. CDP-DG(16:1(9Z)/18:2(9Z,12Z)) + Glycerol 3-phosphate => PGP(16:1(9Z)/18:2(9Z,12Z)) + Cytidine monophosphate; catalyst: CDP-diacylglycerol--glycerol-3-phosphate 3-phosphatidyltransferase, mitochondrial (PGS1)

Proteins
Glycerol-3-phosphate dehydrogenase [NAD(+)], cytoplasmic (GPD1, P21695); 1-Acyl-sn-glycerol-3-phosphate acyltransferase epsilon (AGPAT5, Q9NUQ2); Phosphatidate cytidylyltransferase 2 (CDS2, O95674); CDP-diacylglycerol--glycerol-3-phosphate 3-phosphatidyltransferase, mitochondrial (PGS1, Q32NB8); Phosphatidylglycerophosphatase and protein-tyrosine phosphatase 1 (PTPMT1, Q8WUK0); Cardiolipin synthase (CRLS1, Q9UJA2); Glycerol-3-phosphate acyltransferase

Genes in the diagram
GPAM

Metabolites
CDP-DG(16:1(9Z)/18:2(9Z,12Z)); Coenzyme A; Cytidine monophosphate; Cytidine triphosphate; Dihydroxyacetone phosphate; Glycerol 3-phosphate; Hydrogen Ion; Linoleoyl-CoA; LysoPA(16:1(9Z)/0:0); NAD; NADH; PA(16:1(9Z)/18:2(9Z,12Z)); PG(16:0/16:0); PGP(16:1(9Z)/18:2(9Z,12Z)); Phosphate; Pyrophosphate; Water

References
PMID 16678169, PMID 21173190, PMID 22409430, PMID 16460752, PMID 24549054, PMID 7772607, PMID 14702039, PMID 17974005